AGORA2 Streptococcus agalactiae GB00909: Pyrimidine catabolism
Organism: Streptococcus agalactiae GB00909
12 reactions and 13 genes.

1. ATP:2-deoxy-5-hydroxymethylcytidine-5-diphosphate phosphotransferase (2DOHMC5DPT)
   2-Deoxy-5-hydroxymethylcytidine-5-diphosphate + ATP <=> 2-Deoxy-5-hydroxymethylcytidine-5-triphosphate + ADP  (cytosol)
   Genes: WP_000438314.1

2. dCMP deaminase irreversible (DCMPDAi)
   dCMP + H2O + H+ => dUMP + Ammonium  (cytosol)
   Genes: SAG0355_RS113120

3. 5-Nucleotidase (dUMP) (NTD1), EC 3.1.3.5, 3.1.3.89
   dUMP + H2O => Deoxyuridine + phosphate  (cytosol)
   Genes: SAG0355_RS120150

4. dCTP aminohydrolase (dUMP-forming) (DCTPAH)
   dCTP + 2 H2O => dUMP + Ammonium + Diphosphate  (cytosol)
   Genes: WP_000526762.1 or SAG0355_RS114800

5. DUTP Diphosphatase (DUTPDP), EC 3.6.1.-, 3.6.1.23, 3.6.1.9
   dUTP + H2O => dUMP + H+ + Diphosphate  (cytosol)
   Genes: (WP_000049186.1 or SAG0355_RS113335) or (WP_000905325.1 or SAG0355_RS110860)

6. 5-Nucleotidase (UMP) (NTD2), EC 3.1.3.5
   H2O + UMP => phosphate + Uridine  (cytosol)
   Genes: SAG0355_RS120150

7. Pyrimidine-Nucleoside Phosphorylase (Uracil) (PYNP2r), EC 2.4.2.2, 2.4.2.3
   phosphate + Uridine <=> alpha-D-Ribose 1-phosphate + uracil  (cytosol)
   Genes: SAG0355_RS115520 or udp [WP_001182060.1] or SAG0355_RS112485

8. 5-Nucleotidase (dCMP) (NTD3), EC 3.1.3.5, 3.1.3.89
   dCMP + H2O => Deoxycytidine + phosphate  (cytosol)
   Genes: SAG0355_RS120150

9. Deoxycytidine Deaminase (DCYTD), EC 3.5.4.5
   Deoxycytidine + H2O + H+ => Deoxyuridine + Ammonium  (cytosol)
   Genes: (WP_000526762.1 or SAG0355_RS114800) or SAG0355_RS116890

10. 5-Nucleotidase (CMP) (NTD4), EC 3.1.3.5, 3.1.3.91
   CMP + H2O => Cytidine + phosphate  (cytosol)
   Genes: SAG0355_RS120150

11. Cytidine Deaminase (CYTD), EC 3.5.4.5
   Cytidine + H2O + H+ => Ammonium + Uridine  (cytosol)
   Genes: (SAG0355_RS114800 or WP_000526762.1) or SAG0355_RS116890

12. 5-Nucleotidase (dTMP) (NTD5), EC 3.1.3.35, 3.1.3.5, 3.1.3.89
   dTMP + H2O => phosphate + Thymidine  (cytosol)
   Genes: SAG0355_RS120150